Exchange and demand reactions in an organism or community that the file does not name
Subsystem of R_hominis (behzadk/ParaGEM), a genome-scale metabolic model of an organism or community that the file does not name. It holds 149 reactions.

Boundary reactions, extracellular space, both ways: (S)-Propane-1,2-diol; D-Glucose; H2O; 2',3'-Cyclic AMP; 2',3'-Cyclic CMP; 2',3'-Cyclic GMP; 2',3'-Cyclic UMP; H+; 2 Hydroxymethyl phenol; L-Leucine; 3'-cmp; 3-Methylbutanoic acid; 3-Oxoadipate; L-Alanine; Chloride; L-alanine-D-glutamate-meso-2,6-diaminoheptanedioate-D-alanine; L-Arabinose; L Arabinitol; 4-Aminobutanoate; Acetoacetate; Acetaldehyde; N-Acetyl-D-glucosamine; Acetate; Choline; N-Acetyl-D-mannosamine; Phosphate; Riboflavin; Ammonium; Adenine; Agmatine; L-Malate; D-Alanyl-D-alanine; L-Asparagine; D-Alanine; L-Glutamine; Glycine; L-Arginine; Cys-Gly; Maltose; Maltotriose; Amylose (n=300 repeat units, alpha-1,4-glc); D Arabinose; Fe3+; Arbutin; L-Lysine; Potassium; L-Proline; Cellobiose; Methanol; Alpha Methyl D glucoside; Beta Methylglucoside; Butyrate (n-C4:0); Benzoate; Calcium; 1,5-Diaminopentane; Citrate; Magnesium; Mn2+; Co2+; Zinc; Succinate; CO2; Cytosine; Cu2+; L-Glutamate; Cytidine; D-Serine; D-Galacturonate; Ethanol; H2; Formaldehyde; Fe2+; Folate; D-Fructose; D-Fructuronate; Fumarate; D-Glucose 1-phosphate; D-Galactose; Reduced glutathione; D-Gluconate; D-Glucuronate; Beta-1,3/1,4-glucan (Barley, n=6, Glc beta1->3,4 Glc); Beta-1,3/1,4-glucan (Barley, n=4, Glc beta1->3,4 Glc); D-Glyceraldehyde; Glycine betaine; Glycolate; Glycogen (n=1500 repeat units) (glc alpha 1,4/6 glc); Glycerol; Oxidized glutathione; Hydrogen peroxide; Guanine; Hydrogen sulfide; Protoheme; 4-Hydroxyphenylacetate; Hydroquinone; Hypoxanthine; Indole 3 acetaldehyde; L-Idonate; L-Isoleucine; Alpha L Arabinan; Lactose; L-Lactate; Laminaribiose; L-Lyxose; Maltotetraose; D-Mannose 1-phosphate; Two linked disacharide pentapeptide murein units (uncrosslinked, middle of chain); Two disacharide linked murein units, pentapeptide crosslinked tetrapeptide (A2pm->D-ala) (middle of chain); Two disacharide linked murein units, pentapeptide corsslinked tripeptide (A2pm->A2pm) (middle of chain); Three linked disacharide pentapeptide murein units (uncrosslinked, middle of chain); Three disacharide linked murein units (pentapeptide crosslinked tetrapeptide (A2pm->D-ala) tetrapeptide corsslinked tetrapeptide (A2pm->D-ala)) (middle of chain); Two disacharide linked murein units, tetrapeptide corsslinked tetrapeptide (A2pm->D-ala) (middle of chain); Three disacharide linked murein units (tetrapeptide crosslinked tetrapeptide (A2pm->D-ala) & tetrapeptide corsslinked tetrapeptide (A2pm->D-ala)) (middle of chain); Two linked disacharide pentapeptide and tetrapeptide murein units (uncrosslinked, middle of chain); Two linked disacharide tetrapeptide murein units (uncrosslinked, middle of chain); Two linked disacharide tetrapeptide and tripeptide murein units (uncrosslinked, middle of chain); Two linked disacharide pentapeptide and tripeptide murein units (uncrosslinked, middle of chain); Melibiose; L-Methionine; Undecaprenyl-diphospho-N-acetylmuramoyl-(N-acetylglucosamine)-L-ala-D-glu-meso-2,6-diaminopimeloyl-D-ala-D-ala; Undecaprenyl diphosphate; Nitrous oxide; Nitrogen; Nicotinamide; Nitrite; Nitrate; Undecaprenyl diphosphate galactose-rhamnose-mannose-abequose-acetyl; Propionate (n-C3:0); Putrescine; Pyruvate; Sulfate; L-Valine; Raffinose; Ribitol; Spermidine; Urea; D-Ribose; L-Rhamnose; Salicin; D-Sorbitol; Sulfur; Toluene; Thiosulfate; Undecaprenyl phosphate; Uracil; Xylotriose; Xylobiose.

Boundary reactions, cytosol, leaves the system: 4-Hydroxy-benzyl alcohol; 4-hydroxy-5-methyl-3(2H)-furanone.